Salmonella enterica serotype O:4 O antigen biosynthesis (group B1) in an organism or community that the file does not name
Subsystem of Prokaryote_Universal (emmamglass/reconstructor), a genome-scale metabolic model of an organism or community that the file does not name. It holds 3 reactions.
The model file names no subsystems; reactions are grouped by the subsystem or pathway that their identifiers have in BiGG, VMH, KEGG or MetaCyc, so a group may be only a fragment of its pathway.

1. dTDP-L-rhamnose:alpha-D-galactosyl-diphosphoundecaprenolL-rhamnosyltransferase (rxn14115_c), EC 2.4.1.-
   dTDP-rhamnose + alpha-D-Galactosyl-diphosphoundecaprenol ⇌ dTDP + alpha-L-Rhamnosyl-(1->3)-alpha-D-galactosyl-diphosphoundecaprenol  (cytosol)

2. GDP-D-mannose:alpha-L-rhamnosyl-(1->3)-alpha-D-galactosyl-diphosphoundecaprenol D-mannosyltransferase (rxn13955_c), EC 2.4.1.-
   GDP-mannose + alpha-L-Rhamnosyl-(1->3)-alpha-D-galactosyl-diphosphoundecaprenol ⇌ GDP + D-Mannosyl-L-rhamnosyl-D-galactose-1-diphospholipid  (cytosol)

3. Cdpabequose:D-Mannosyl-L-Rhamnosyl-D-Galactose-1-Diphospholipid D-Abequosyltransferase (rxn06733_c), EC 2.4.1.60
   CDP-abequose + D-Mannosyl-L-rhamnosyl-D-galactose-1-diphospholipid ⇌ CDP + D-Abequosyl-D-mannosyl-rhamnosyl-D-galactose-1-diphospholipid  (cytosol)